One subsystem of AGORA2 Streptococcus mutans TCI 51, a genome-scale metabolic model of Streptococcus mutans TCI 51, version 2.01: 12 reactions and 2 genes.

reaction | equation | compartment | EC | gene rule | PMID
Cobinamide adenyltransferase | ATP + Cobinamide + H+ <-> Adenosyl cobinamide + triphosphate(5-) | cytosol | 2.5.1.17 | - | -
Adenosyl cobinamide kinase | Adenosyl cobinamide + ATP -> Adenosyl cobinamide phosphate + ADP + H+ | cytosol | 2.7.1.156 | - | -
Adenosyl cobinamide phosphate guanyltransferase | Adenosyl cobinamide phosphate + GTP + H+ -> Adenosine-GDP-cobinamide + Diphosphate | cytosol | 2.7.1.156 | - | -
Adenosylcobalamin 5-phosphate synthase | Adenosine-GDP-cobinamide + N1-(alpha-D-ribosyl)-5,6-dimethylbenzimidazole -> Adenosylcobalamin + GMP + H+ | cytosol | 3.1.3.73 | - | -
precorrin-8X methylmutase | cobalt-precorrin 8 <-> Cobyrinate | cytosol | 5.4.1.2 | WP_002262263.1 or K55_RS0104865 | -
Oxygen Independent coproporphyrinogen-III oxidase | 2 S-Adenosyl-L-methionine + Coproporphyrinogen III -> 2 CO2 + 2 5-Deoxyadenosine + 2 L-methionine + Protoporphyrinogen IX | cytosol | 1.3.99.22 | - | -
protoporphyrinogen oxidase (anaerobic) | 3 Fumarate + Protoporphyrinogen IX -> Protoporphyrin + 3 Succinate | cytosol | 1.3.3.4 | - | -
precorrin-8X methylmutase | H+ + Precorrin 8 -> Hydrogenobyrinate | cytosol | 5.4.1.2 | K55_RS0104865 or WP_002262263.1 | -
alpha-ribazole 5-phosphate phosphatase | N1-(5-Phospho-alpha-D-ribosyl)-5,6-dimethylbenzimidazole + H2O -> phosphate + N1-(alpha-D-ribosyl)-5,6-dimethylbenzimidazole | cytosol | 3.1.3.- | - | -
uroporphyrinogen methyltransferase | 2 S-Adenosyl-L-methionine + Uroporphyrinogen III -> 2 S-Adenosyl-L-homocysteine + dihydrosirohydrochlorin + H+ | cytosol | 2.1.1.107 | - | -
sirohydrochlorin dehydrogenase (NAD) | dihydrosirohydrochlorin + NAD+ -> H+ + NADH + sirohydrochlorin | cytosol | 1.3.1.76, 2.1.1.107 | - | -
sirohydrochlorin ferrochelatase | Fe2+ + sirohydrochlorin -> 3 H+ + Siroheme | cytosol | 2.1.1.107, 1.3.1.76, 4.99.1.4 | - | -

Genes: WP_002262263.1, K55_RS0104865

Subsystem: Vitamin B12 metabolism